One subsystem of AGORA2 Staphylococcus aureus M1521, a genome-scale metabolic model of Staphylococcus aureus M1521, version 2.01: 8 reactions and 8 genes.

1. 4-hydroxy-tetrahydrodipicolinate synthase
   L-Aspartate 4-semialdehyde + Pyruvate ⇌ 4-hydroxy-tetrahydrodipicolinate + H2O + H+  (cytosol)
   Genes: 1158499.3.907.peg

2. 4-hydroxy-tetrahydrodipicolinate reductase
   4-hydroxy-tetrahydrodipicolinate + H+ + NADH ⇌ H2O + NAD+ + 2,3,4,5-Tetrahydrodipicolinate  (cytosol)
   Genes: 1158499.3.908.peg

3. L,L-diaminopimelate aminotransferase (irreversible)
   L-glutamate + H2O + H+ + 2,3,4,5-Tetrahydrodipicolinate → LL-2,6-Diaminoheptanedioate + 2-Oxoglutarate  (cytosol)
   Genes: 1158499.3.909.peg

4. diaminopimelate epimerase, EC 5.1.1.7
   LL-2,6-Diaminoheptanedioate ⇌ meso-2,6-Diaminoheptanedioate  (cytosol)
   Genes: UEE_RS08590
   MetaNetX MNXR1432

5. diaminopimelate decarboxylase, EC 4.1.1.20
   meso-2,6-Diaminoheptanedioate + H+ → CO2 + L-lysine  (cytosol)
   Genes: 1158499.3.1273_21.peg
   MetaNetX MNXR1430

6. lysine decarboxylase, EC 4.1.1.18
   H+ + L-lysine → 1,5-Diaminopentane + CO2  (cytosol)
   Genes: UEE_RS17660
   MetaNetX MNXR3346

7. Acetyl-L,L-diaminopimelate aminotransferase, EC 2.6.1.-
   2-Oxoglutarate + N6-Acetyl-LL-2,6-diaminoheptanedioate ⇌ N Acetyl L 2 amino 6 oxopimelate + L-glutamate  (cytosol)
   Genes: 1158499.3.910.peg
   MetaNetX MNXR36038

8. N-acetyl-L,L-diaminopimelate deacetylase irreversible
   H2O + N6-Acetyl-LL-2,6-diaminoheptanedioate → LL-2,6-Diaminoheptanedioate + Acetate  (cytosol)
   Genes: 1158499.3.911_18.peg

Genes: 1158499.3.909.peg, 1158499.3.908.peg, 1158499.3.907.peg, 1158499.3.910.peg, 1158499.3.911_18.peg, 1158499.3.1273_21.peg, UEE_RS08590, UEE_RS17660

Subsystem: Lysine metabolism